Tyrosine metabolism in Aerococcus viridans ATCC 11563
Subsystem of AGORA 1.03 Aerococcus viridans ATCC 11563, a genome-scale metabolic model of Aerococcus viridans ATCC 11563. It holds 5 reactions and 8 genes.

- 3,4-Dihydroxymandelaldehyde + proton + Nicotinamide adenine dinucleotide - reduced <=> 3,4-Dihydroxyphenylethyleneglycol + Nicotinamide adenine dinucleotide in the cytosol. 3, 4-Dihydroxyphenylethyleneglycol:NAD+ Oxidoreductase (EC 1.1.1.1), encoded by g.2789.peg.1252 or g.2789.peg.129.
- L-Arogenate + Nicotinamide adenine dinucleotide <=> carbon dioxide + Nicotinamide adenine dinucleotide - reduced + L-tyrosine in the cytosol. Arogenate dehydrogenase (NAD+), encoded by 655812.3.peg.199.
- 2-Oxoglutarate + L-tyrosine <=> 3-(4-hydroxyphenyl)pyruvate + L-glutamate(1-) in the cytosol. Tyrosine Transaminase (EC 2.6.1.1, 2.6.1.5, 2.6.1.57), encoded by (g.2789.peg.1229 or g.2789.peg.875 or g.2789.peg.1170) or (g.2789.peg.1259 and unknown gene).
- Nicotinamide adenine dinucleotide + Prephenate => 3-(4-hydroxyphenyl)pyruvate + carbon dioxide + Nicotinamide adenine dinucleotide - reduced in the cytosol. prephenate dehydrogenase (EC 1.3.1.12), encoded by 655812.3.peg.199.
- Nicotinamide adenine dinucleotide phosphate + Prephenate => 3-(4-hydroxyphenyl)pyruvate + carbon dioxide + Nicotinamide adenine dinucleotide phosphate - reduced in the cytosol. PrephenateNADP+ oxidoreductase(decarboxylating) (EC 1.3.1.13), encoded by g.2789.peg.523.

Genes: g.2789.peg.1252, g.2789.peg.129, 655812.3.peg.199, g.2789.peg.523, g.2789.peg.1229, g.2789.peg.875, g.2789.peg.1170, g.2789.peg.1259